compared_prob_original (marichards/methanococcus): Citrate cycle (TCA cycle)
Organism: an organism or community that the file does not name
4 reactions and 6 genes.
The model file names no subsystems; reactions are grouped by the subsystem or pathway that their identifiers have in BiGG, VMH, KEGG or MetaCyc, so a group may be only a fragment of its pathway.

1. (S)-malate:NAD+ oxidoreductase (rxn00248_c0), EC 1.1.1.299, 1.1.1.37
   L-Malate + NAD <=> H + Oxaloacetate + NADH  (cytosol)
   Genes: fig|267377.1.peg.645

2. (S)-Malate hydro-lyase (rxn00799_c0), EC 4.2.1.2
   L-Malate <=> Fumarate + H2O  (cytosol)
   Genes: fig|267377.1.peg.130 or fig|267377.1.peg.1548

3. Succinate:CoA ligase (ADP-forming) (rxn00285_c0), EC 6.2.1.5
   CoA + Succinate + ATP <=> Phosphate + ADP + Succinyl-CoA  (cytosol)
   Genes: fig|267377.1.peg.1105 and fig|267377.1.peg.955

4. Pyruvate:carbon-dioxide ligase (ADP-forming) (rxn00250_c0), EC 6.4.1.1
   ATP + H2CO3 + Pyruvate => H + Phosphate + Oxaloacetate + ADP  (cytosol)
   Genes: fig|267377.1.peg.340